Terpenoid backbone biosynthesis in Cutibacterium acnes HL044PA1
Subsystem of AGORA2 Cutibacterium acnes HL044PA1, a genome-scale metabolic model of Cutibacterium acnes HL044PA1, version 2.01. It holds 15 reactions and 8 genes.

reaction | equation | compartment | EC | gene rule | PMID
DXPS: 1-deoxy-D-xylulose 5-phosphate synthase | Glyceraldehyde 3-phosphate + H+ + Pyruvate → CO2 + 1-deoxy-D-xylulose 5-phosphate | cytosol | 4.1.3.37 | 765109.3.2083.peg | -
DXPRIr: 1-deoxy-D-xylulose reductoisomerase, reversible | 1-deoxy-D-xylulose 5-phosphate + H+ + NADPH ⇌ 2-C-methyl-D-erythritol 4-phosphate + NADP+ | cytosol | 1.1.1.267 | HMPREF9607_RS00295 | -
MEPCT: 2-C-methyl-D-erythritol 4-phosphate cytidylyltransferase | 2-C-methyl-D-erythritol 4-phosphate + CTP + H+ → 4-(cytidine 5-diphospho)-2-C-methyl-D-erythritol + Diphosphate | cytosol | 2.7.7.60 | HMPREF9607_RS05580 | -
CDPMEK: 4-(cytidine 5-diphospho)-2-C-methyl-D-erythritol kinase | 4-(cytidine 5-diphospho)-2-C-methyl-D-erythritol + ATP → 2-phospho-4-(cytidine 5-diphospho)-2-C-methyl-D-erythritol + ADP + H+ | cytosol | 2.7.1.148 | HMPREF9607_RS03065 | -
MECDPS: 2-C-methyl-D-erythritol 2,4-cyclodiphosphate synthase | 2-phospho-4-(cytidine 5-diphospho)-2-C-methyl-D-erythritol → 2-C-methyl-D-erythritol 2,4-cyclodiphosphate + CMP | cytosol | 4.6.1.12 | HMPREF9607_RS05585 | -
MECDPDH2: 2C-methyl-D-erythritol 2,4 cyclodiphosphate dehydratase | 2-C-methyl-D-erythritol 2,4-cyclodiphosphate + NADH → 1-hydroxy-2-methyl-2-(E)-butenyl 4-diphosphate + H2O + NAD+ | cytosol | 1.17.7.1 | HMPREF9607_RS00280 | -
DMPPS: 1-hydroxy-2-methyl-2-(E)-butenyl 4-diphosphate reductase (dmpp) | 1-hydroxy-2-methyl-2-(E)-butenyl 4-diphosphate + H+ + NADH → Dimethylallyl diphosphate + H2O + NAD+ | cytosol | 1.17.1.2 | HMPREF9607_RS01880 | -
DMPPS2r: 4-hydroxy-3-methylbut-2-enyl diphosphate reductase (NADP), reversible | 1-hydroxy-2-methyl-2-(E)-butenyl 4-diphosphate + H+ + NADPH ⇌ Dimethylallyl diphosphate + H2O + NADP+ | cytosol | 1.17.1.2 | HMPREF9607_RS01880 | -
IPDPS: 1-hydroxy-2-methyl-2-(E)-butenyl 4-diphosphate reductase (ipdp) | 1-hydroxy-2-methyl-2-(E)-butenyl 4-diphosphate + H+ + NADH → H2O + Isopentenyl diphosphate + NAD+ | cytosol | 1.17.1.2 | HMPREF9607_RS01880 | -
GGTT: geranylgeranyltranstransferase | 2-trans,6-trans,10-trans-geranylgeranyl diphosphate(3-) + Isopentenyl diphosphate → all-trans-Pentaprenyl diphosphate + Diphosphate | cytosol | 2.5.1.81 | HMPREF9607_RS10265 | -
PPTT: trans-pentaprenyltranstransferase | Isopentenyl diphosphate + all-trans-Pentaprenyl diphosphate → all-trans-Hexaprenyl diphosphate + Diphosphate | cytosol | 2.5.1.90 | HMPREF9607_RS10265 | -
HEXTT: trans-hexaprenyltranstransferase | all-trans-Hexaprenyl diphosphate + Isopentenyl diphosphate → all-trans-Heptaprenyl diphosphate + Diphosphate | cytosol | 2.5.1.30 | HMPREF9607_RS10265 | -
HETT: all-trans-Heptaprenyltransferase | all-trans-Heptaprenyl diphosphate + Isopentenyl diphosphate → all-trans-Octaprenyl diphosphate + Diphosphate | cytosol | 2.5.1.90 | HMPREF9607_RS10265 | -
OCTT: All-trans-Octaprenyltransferase | Isopentenyl diphosphate + all-trans-Octaprenyl diphosphate → all-trans-Nonaprenyl diphosphate; solanesyl diphosphate + Diphosphate | cytosol | - | HMPREF9607_RS10265 | -
IPDPS2: isopentenyl-diphosphateNAD(P)+ oxidoreductase | 1-hydroxy-2-methyl-2-(E)-butenyl 4-diphosphate + H+ + NADPH → H2O + Isopentenyl diphosphate + NADP+ | cytosol | 1.17.1.2 | HMPREF9607_RS01880 | -